# Metabolic pathways - Commensalibacter melissae AMU001 (part 5 of 6)
KEGG pathway coq01100
Organism: Commensalibacter melissae AMU001 (Prokaryotes > Bacteria > Alphaproteobacteria > Commensalibacter)
The steps and any description are KEGG's general ones. This genome's genes are matched to them by orthology.

[Further reactions]
  Glycolipid 4 <=> Glycolipid 5. UDP-alpha-D-galactofuranose + Glycolipid 4 <=> UDP + Glycolipid 5 (R12080, EC 2.4.1.288). Catalysed by galactofuranosylgalactofuranosylrhamnosyl-N-acetylglucosaminyl-diphospho-decaprenol beta-1,5/1,6-galactofuranosyltransferase: D9V35_07715.
  1D-myo-Inositol 3-phosphate <=> myo-Inositol. 1D-myo-Inositol 3-phosphate + H2O <=> myo-Inositol + Orthophosphate (R01187, EC 3.1.3.25). Catalysed by myo-inositol-1(or 4)-monophosphatase: D9V35_03420, D9V35_08070.
  Glycerone <=> Glycerone phosphate. ATP + Glycerone <=> ADP + Glycerone phosphate (R01011, EC 2.7.1.29). Catalysed by glycerone kinase: D9V35_02995.
  gamma-L-Glutamylputrescine <=> gamma-Glutamyl-gamma-aminobutyraldehyde. gamma-L-Glutamylputrescine + H2O + Oxygen <=> gamma-Glutamyl-gamma-aminobutyraldehyde + Ammonia + Hydrogen peroxide (R07415, EC 1.4.3.-). Catalysed by gamma-glutamylputrescine oxidase: D9V35_00880.
  (S)-Malate <=> Pyruvate + CO2. (S)-Malate + NADP+ <=> Pyruvate + CO2 + NADPH + H+ (R00216, EC 1.1.1.40). Catalysed by malate dehydrogenase (oxaloacetate-decarboxylating)(NADP+): D9V35_00675.
  Sulfate <=> Adenylyl sulfate. ATP + Sulfate <=> Diphosphate + Adenylyl sulfate (R00529, EC 2.7.7.4). Catalysed by sulfate adenylyltransferase subunit 1: D9V35_00400; sulfate adenylyltransferase subunit 2: cysD (D9V35_00405).
  3'-Phosphoadenylyl sulfate <=> Sulfite. Thioredoxin + 3'-Phosphoadenylyl sulfate <=> Thioredoxin disulfide + Sulfite + Adenosine 3',5'-bisphosphate (R02021, EC 1.8.4.8). Catalysed by phosphoadenosine phosphosulfate reductase: D9V35_00410.
  Sulfite <=> Hydrogen sulfide. Hydrogen sulfide + 3 NADP+ + 3 H2O <=> Sulfite + 3 NADPH + 3 H+ (R00858, EC 1.8.1.2). Catalysed by sulfite reductase (NADPH) hemoprotein beta-component: D9V35_00050.
  Dihydrolipoylprotein <=> Lipoylprotein. Dihydrolipoylprotein + NAD+ <=> Lipoylprotein + NADH + H+ (R03815, EC 1.8.1.4). Catalysed by dihydrolipoyl dehydrogenase: D9V35_08290.
  D-Galactose <=> alpha-D-Galactose (R10619, EC 5.1.3.3). Catalysed by aldose 1-epimerase: D9V35_05980.
  1-Acyl-sn-glycerol 3-phosphate <=> Phosphatidate. Phosphatidate + CoA <=> 1-Acyl-sn-glycerol 3-phosphate + Acyl-CoA (R02241, EC 2.3.1.51). Catalysed by 1-acyl-sn-glycerol-3-phosphate acyltransferase: D9V35_06625.
  (S)-1-Pyrroline-5-carboxylate <=> L-Proline. L-Proline + NAD+ <=> (S)-1-Pyrroline-5-carboxylate + NADH + H+ (R01248, EC 1.5.1.2). Catalysed by pyrroline-5-carboxylate reductase: D9V35_00985.
  D-glycero-alpha-D-manno-Heptose 1,7-bisphosphate <=> D-glycero-alpha-D-manno-Heptose 1-phosphate. D-glycero-alpha-D-manno-Heptose 1,7-bisphosphate + H2O <=> D-glycero-alpha-D-manno-Heptose 1-phosphate + Orthophosphate (R09771, EC 3.1.3.83). Catalysed by D-glycero-D-manno-heptose 1,7-bisphosphate phosphatase: D9V35_00890.
  Prephenate <=> 3-(4-Hydroxyphenyl)pyruvate. Prephenate + NAD+ <=> 3-(4-Hydroxyphenyl)pyruvate + CO2 + NADH + H+ (R01728, EC 1.3.1.12). Catalysed by cyclohexadieny/prephenate dehydrogenase: D9V35_08255.
  Succinate semialdehyde <=> Succinate. Succinate semialdehyde + NAD+ + H2O <=> Succinate + NADH + H+ (R00713, EC 1.2.1.16). Catalysed by succinate-semialdehyde dehydrogenase / glutarate-semialdehyde dehydrogenase: D9V35_00515, D9V35_05180.
  Succinate semialdehyde <=> Succinate. Succinate semialdehyde + NADP+ + H2O <=> Succinate + NADPH + H+ (R00714, EC 1.2.1.16, 1.2.1.79). Catalysed by succinate-semialdehyde dehydrogenase / glutarate-semialdehyde dehydrogenase: D9V35_00515, D9V35_05180.
  L-Arogenate <=> L-Tyrosine. L-Arogenate + NAD+ <=> L-Tyrosine + CO2 + NADH + H+ (R00732, EC 1.3.1.43). Catalysed by cyclohexadieny/prephenate dehydrogenase: D9V35_08255.
  L-Arogenate <=> L-Phenylalanine. L-Arogenate <=> L-Phenylalanine + H2O + CO2 (R00691, EC 4.2.1.51). Catalysed by prephenate dehydratase: D9V35_04725.
  Ubiquinone + NADH + H+ => Ubiquinol + NAD+. Ubiquinone + NADH + H+ + 4 H+ <=> Ubiquinol + NAD+ + 4 H+ (R11945, EC 7.1.1.2). Catalysed by NADH-quinone oxidoreductase subunit A: D9V35_04210; NADH-quinone oxidoreductase subunit B: D9V35_04215; NADH-quinone oxidoreductase subunit C: D9V35_04220; NADH-quinone oxidoreductase subunit D: D9V35_04225; NADH-quinone oxidoreductase subunit E: D9V35_04230; NADH-quinone oxidoreductase subunit F: nuoF (D9V35_04235); NADH-quinone oxidoreductase subunit G: D9V35_04240; NADH-quinone oxidoreductase subunit H: nuoH (D9V35_04245); NADH-quinone oxidoreductase subunit I: nuoI (D9V35_04250); NADH-quinone oxidoreductase subunit J: D9V35_04255; NADH-quinone oxidoreductase subunit K: nuoK (D9V35_04260); NADH-quinone oxidoreductase subunit L: D9V35_04265; NADH-quinone oxidoreductase subunit M: D9V35_06260; NADH-quinone oxidoreductase subunit N: nuoN (D9V35_04270).
  D-Ribose 5-phosphate <=> 5-Phospho-alpha-D-ribose 1-diphosphate. ATP + D-Ribose 5-phosphate <=> AMP + 5-Phospho-alpha-D-ribose 1-diphosphate (R01049, EC 2.7.6.1). Catalysed by ribose-phosphate pyrophosphokinase: D9V35_01035.
  D-Ribose 5-phosphate + D-Glyceraldehyde 3-phosphate + L-Glutamine <=> Pyridoxal phosphate. D-Ribose 5-phosphate + D-Glyceraldehyde 3-phosphate + L-Glutamine <=> Pyridoxal phosphate + L-Glutamate + 3 H2O + Orthophosphate (R10089, EC 4.3.3.6). Catalysed by pyridoxal 5'-phosphate synthase pdxS subunit: pdxS (D9V35_02790); pyridoxal 5'-phosphate synthase pdxT subunit: pdxT (D9V35_02795).
  2-Oxoadipate <=> Glutaryl-CoA. 2-Oxoadipate + CoA + NAD+ <=> Glutaryl-CoA + CO2 + NADH + H+ (R01933, EC 1.2.1.-). Catalysed by dihydrolipoyl dehydrogenase: D9V35_08290; 2-oxoglutarate dehydrogenase E2 component (dihydrolipoamide succinyltransferase): odhB.
  Malonyl-[acyl-carrier protein] + Hexadecanoyl-[acp] <=> 3-Oxostearoyl-[acp]. Hexadecanoyl-[acp] + Malonyl-[acyl-carrier protein] <=> 3-Oxostearoyl-[acp] + Acyl-carrier protein + CO2 (R07762, EC 2.3.1.179). Catalysed by 3-oxoacyl-[acyl-carrier-protein] synthase II: fabF.
  3-Oxostearoyl-[acp] <=> (3R)-3-Hydroxyoctadecanoyl-[acyl-carrier protein]. 3-Oxostearoyl-[acp] + NADPH + H+ <=> (3R)-3-Hydroxyoctadecanoyl-[acyl-carrier protein] + NADP+ (R07763, EC 1.1.1.100). Catalysed by 3-oxoacyl-[acyl-carrier protein] reductase: D9V35_08095.
  (3R)-3-Hydroxyoctadecanoyl-[acyl-carrier protein] <=> (2E)-Octadecenoyl-[acp]. (3R)-3-Hydroxyoctadecanoyl-[acyl-carrier protein] <=> (2E)-Octadecenoyl-[acp] + H2O (R07764, EC 2.3.1.-, 4.2.1.-). Catalysed by 3-hydroxyacyl-[acyl-carrier-protein] dehydratase: fabZ.
  (2E)-Octadecenoyl-[acp] <=> Octadecanoyl-[acyl-carrier protein]. (2E)-Octadecenoyl-[acp] + NADH + H+ <=> Octadecanoyl-[acyl-carrier protein] + NAD+ (R07765, EC 1.3.1.9). Catalysed by enoyl-[acyl-carrier protein] reductase I: fabI; enoyl-[acyl-carrier protein] reductase II: D9V35_00775.
  Retinol <=> Retinal. Retinol + NAD+ <=> Retinal + NADH + H+ (R02124, EC 1.1.1.1). Catalysed by S-(hydroxymethyl)glutathione dehydrogenase / alcohol dehydrogenase: D9V35_00370.
  CoA <=> Acyl-carrier protein. CoA + Apo-[acyl-carrier protein] <=> Adenosine 3',5'-bisphosphate + Acyl-carrier protein (R01625, EC 2.7.8.7). Catalysed by holo-[acyl-carrier protein] synthase: D9V35_05620.
  Propanoyl-CoA <=> Propanoyl phosphate. Propanoyl-CoA + Orthophosphate <=> Propanoyl phosphate + CoA (R00921, EC 2.3.1.8). Catalysed by phosphate acetyltransferase: D9V35_02560.
  2,5-Dichloro-4-oxohex-2-enedioate <=> 2,5-Dichloro-carboxymethylenebut-2-en-4-olide. 2,5-Dichloro-carboxymethylenebut-2-en-4-olide + H2O <=> 2,5-Dichloro-4-oxohex-2-enedioate (R06835, EC 3.1.1.45). Catalysed by carboxymethylenebutenolidase: D9V35_08515.
  L-Glutamate <=> L-Glutamine. L-Glutamine + H2O <=> L-Glutamate + Ammonia (R00256, EC 3.5.1.2, 6.3.5.5). Catalysed by carbamoyl-phosphate synthase large subunit: D9V35_06775; carbamoyl-phosphate synthase small subunit: D9V35_06770; phosphoribosylformylglycinamidine synthase subunit PurQ / glutaminase: purQ.
  L-Glutamate <=> D-Glutamate (R00260, EC 5.1.1.3). Catalysed by glutamate racemase: murI (D9V35_07180).
  2-Oxoglutarate <=> L-Glutamate. 2 L-Glutamate + NADP+ <=> L-Glutamine + 2-Oxoglutarate + NADPH + H+ (R00114, EC 1.4.1.13). Catalysed by glutamate synthase (NADPH) large chain: D9V35_03885; glutamate synthase (NADPH) small chain: D9V35_03880.
  L-Glutamate <=> (S)-1-Pyrroline-5-carboxylate. (S)-1-Pyrroline-5-carboxylate + NAD+ + 2 H2O <=> L-Glutamate + NADH + H+ (R00707, EC 1.2.1.88). Catalysed by RHH-type transcriptional regulator, proline utilization regulon repressor / proline dehydrogenase / delta 1-pyrroline-5-carboxylate dehydrogenase: putA.
  (4R)-4-Hydroxy-2-oxoglutarate <=> L-erythro-4-Hydroxyglutamate. L-erythro-4-Hydroxyglutamate + 2-Oxoglutarate <=> (4R)-4-Hydroxy-2-oxoglutarate + L-Glutamate (R05052, EC 2.6.1.1). Catalysed by aspartate aminotransferase: D9V35_00635, D9V35_00640.
  L-erythro-4-Hydroxyglutamate <=> L-1-Pyrroline-3-hydroxy-5-carboxylate. L-1-Pyrroline-3-hydroxy-5-carboxylate + NAD+ + 2 H2O <=> L-erythro-4-Hydroxyglutamate + NADH + H+ (R04444, EC 1.2.1.88). Catalysed by RHH-type transcriptional regulator, proline utilization regulon repressor / proline dehydrogenase / delta 1-pyrroline-5-carboxylate dehydrogenase: putA.
  L-erythro-4-Hydroxyglutamate <=> L-1-Pyrroline-3-hydroxy-5-carboxylate. L-1-Pyrroline-3-hydroxy-5-carboxylate + NADP+ + 2 H2O <=> L-erythro-4-Hydroxyglutamate + NADPH + H+ (R04445, EC 1.2.1.88). Catalysed by RHH-type transcriptional regulator, proline utilization regulon repressor / proline dehydrogenase / delta 1-pyrroline-5-carboxylate dehydrogenase: putA.
  L-erythro-4-Hydroxyglutamate <=> L-4-Hydroxyglutamate semialdehyde. L-erythro-4-Hydroxyglutamate + NADH + H+ <=> L-4-Hydroxyglutamate semialdehyde + NAD+ + H2O (R05051, EC 1.2.1.88). Catalysed by RHH-type transcriptional regulator, proline utilization regulon repressor / proline dehydrogenase / delta 1-pyrroline-5-carboxylate dehydrogenase: putA.
  alpha-D-Ribose 1,2-cyclic phosphate 5-phosphate <=> D-Ribose 1,5-bisphosphate. alpha-D-Ribose 1,2-cyclic phosphate 5-phosphate + H2O <=> D-Ribose 1,5-bisphosphate (R10205, EC 3.1.4.55). Catalysed by phosphoribosyl 1,2-cyclic phosphate phosphodiesterase: D9V35_04370.
  Pyruvate <=> (R)-Lactate. (R)-Lactate + NAD+ <=> Pyruvate + NADH + H+ (R00704, EC 1.1.1.28). Catalysed by D-lactate dehydrogenase (quinone): D9V35_03250.
  Pyruvate <=> L-Cysteine. L-Cysteine + H2O <=> Hydrogen sulfide + Pyruvate + Ammonia (R00782, EC 4.4.1.13). Catalysed by cysteine-S-conjugate beta-lyase: metC.
  L-Cystine <=> Thiocysteine. L-Cystine + H2O <=> Pyruvate + Ammonia + Thiocysteine (R02408, EC 4.4.1.13). Catalysed by cysteine-S-conjugate beta-lyase: metC.
  L-Cysteate <=> 3-Sulfopyruvate. L-Cysteate + 2-Oxoglutarate <=> 3-Sulfopyruvate + L-Glutamate (R02433, EC 2.6.1.1). Catalysed by aspartate aminotransferase: D9V35_00635, D9V35_00640.
  D-Alanine <=> D-Alanyl-D-alanine. ATP + 2 D-Alanine <=> ADP + Orthophosphate + D-Alanyl-D-alanine (R01150, EC 6.3.2.4). Catalysed by D-alanine-D-alanine ligase: D9V35_07385.
  3-Sulfinylpyruvate <=> 3-Sulfino-L-alanine. 3-Sulfino-L-alanine + 2-Oxoglutarate <=> 3-Sulfinylpyruvate + L-Glutamate (R02619, EC 2.6.1.1). Catalysed by aspartate aminotransferase: D9V35_00635, D9V35_00640.
  L-Cysteine + [Enzyme]-cysteine <=> [Enzyme]-S-sulfanylcysteine. [Enzyme]-cysteine + L-Cysteine <=> [Enzyme]-S-sulfanylcysteine + L-Alanine (R07460, EC 2.8.1.7). Catalysed by cysteine desulfurase: D9V35_01945, D9V35_01950.
  Pyruvate <=> (R)-Lactate. (R)-Lactate + Quinone <=> Pyruvate + Hydroquinone (R11591, EC 1.1.5.12). Catalysed by D-lactate dehydrogenase (quinone): D9V35_03250.
  Mercaptopyruvate <=> L-Cysteine. L-Cysteine + 2-Oxoglutarate <=> Mercaptopyruvate + Glutamate (R00896, EC 2.6.1.1). Catalysed by aspartate aminotransferase: D9V35_00635, D9V35_00640.
  Methylglyoxal <=> Hydroxyacetone. Methylglyoxal + NADPH + H+ <=> Hydroxyacetone + NADP+ (R02528, EC 1.1.1.-). Catalysed by NADP-dependent alcohol dehydrogenase: D9V35_00005.
  Phosphoenolpyruvate <=> Pyruvate. Nucleoside triphosphate + Pyruvate <=> NDP + Phosphoenolpyruvate (R02320, EC 2.7.1.40). Catalysed by pyruvate kinase: pyk.
  Oxaloacetate <=> L-Aspartate. L-Aspartate + H2O + Oxygen <=> Oxaloacetate + Ammonia + Hydrogen peroxide (R00357, EC 1.4.3.16). Catalysed by L-aspartate oxidase: D9V35_01840.
  2-Oxoglutarate <=> Succinyl-CoA. 2-Oxoglutarate + CoA + NAD+ <=> Succinyl-CoA + CO2 + NADH + H+ (R08549, EC 1.2.1.105). Catalysed by 2-oxoglutarate dehydrogenase E1 component: D9V35_08300; dihydrolipoyl dehydrogenase: D9V35_08290; 2-oxoglutarate dehydrogenase E2 component (dihydrolipoamide succinyltransferase): odhB.
  D-Glutamate <=> D-Glutamine. D-Glutamine + H2O <=> D-Glutamate + Ammonia (R01579, EC 3.5.1.2). Catalysed by phosphoribosylformylglycinamidine synthase subunit PurQ / glutaminase: purQ.
  4-Hydroxyphenylacetate <=> 3,4-Dihydroxyphenylacetate. 4-Hydroxyphenylacetate + Oxygen + NADH + H+ <=> 3,4-Dihydroxyphenylacetate + NAD+ + H2O (R02698, EC 1.14.14.9). Catalysed by flavin reductase (NADH): hpaC.
  D-Ribulose 5-phosphate <=> D-Ribulose. ATP + D-Ribulose <=> ADP + D-Ribulose 5-phosphate (R01526, EC 2.7.1.16). Catalysed by L-ribulokinase: D9V35_02410.
  GTP <=> Guanosine 3'-diphosphate 5'-triphosphate. ATP + GTP <=> AMP + Guanosine 3'-diphosphate 5'-triphosphate (R00429, EC 2.7.6.5). Catalysed by GTP diphosphokinase / guanosine-3',5'-bis(diphosphate) 3'-diphosphatase: D9V35_05625.
  Guanosine 3'-diphosphate 5'-triphosphate <=> Guanosine 3',5'-bis(diphosphate). Guanosine 3'-diphosphate 5'-triphosphate + H2O <=> Guanosine 3',5'-bis(diphosphate) + Orthophosphate (R03409, EC 3.6.1.11, 3.6.1.40). Catalysed by exopolyphosphatase / guanosine-5'-triphosphate,3'-diphosphate pyrophosphatase: D9V35_04980, D9V35_05665.
  Guanosine 3',5'-bis(diphosphate) <=> GDP. Guanosine 3',5'-bis(diphosphate) + H2O <=> GDP + Diphosphate (R00336, EC 3.1.7.2). Catalysed by GTP diphosphokinase / guanosine-3',5'-bis(diphosphate) 3'-diphosphatase: D9V35_05625.
  GDP <=> GTP. GTP + Pyruvate <=> GDP + Phosphoenolpyruvate (R00430, EC 2.7.1.40). Catalysed by pyruvate kinase: pyk.
  GTP <=> 3',5'-Cyclic GMP. GTP <=> 3',5'-Cyclic GMP + Diphosphate (R00434, EC 4.6.1.1). Catalysed by adenylate cyclase: D9V35_03630.
  Guanine <=> GMP. GMP + Diphosphate <=> Guanine + 5-Phospho-alpha-D-ribose 1-diphosphate (R01229, EC 2.4.2.22). Catalysed by xanthine phosphoribosyltransferase: D9V35_05240.
  Xanthine <=> Xanthosine 5'-phosphate. Xanthosine 5'-phosphate + Diphosphate <=> Xanthine + 5-Phospho-alpha-D-ribose 1-diphosphate (R02142, EC 2.4.2.22). Catalysed by xanthine phosphoribosyltransferase: D9V35_05240.
  Xanthosine 5'-phosphate <=> Xanthosine. Xanthosine 5'-phosphate + H2O <=> Xanthosine + Orthophosphate (R02719, EC 3.1.3.5). Catalysed by 5'/3'-nucleotidase: surE.
  dGTP <=> dGMP. dGTP + H2O <=> dGMP + Diphosphate (R01855, EC 3.6.1.-). Catalysed by XTP/dITP diphosphohydrolase: rdgB (D9V35_02440).
  dGTP <=> Deoxyguanosine. dGTP + H2O <=> Deoxyguanosine + Triphosphate (R01856, EC 3.1.5.1). Catalysed by dGTPase: D9V35_01265.
  Deoxyguanosine <=> dGMP. dGMP + H2O <=> Deoxyguanosine + Orthophosphate (R01968, EC 3.1.3.5). Catalysed by 5'/3'-nucleotidase: surE.
  GTP <=> dGTP. GTP + Formate <=> dGTP + CO2 + H2O (R11633, EC 1.1.98.6). Catalysed by ribonucleoside-triphosphate reductase (formate): D9V35_02100.
  Tetrahydrofolate <=> 10-Formyltetrahydrofolate. 10-Formyltetrahydrofolate + H2O <=> Formate + Tetrahydrofolate (R00944, EC 3.5.1.10). Catalysed by formyltetrahydrofolate deformylase: purU (D9V35_04080).
  Folinic acid <=> 5,10-Methenyltetrahydrofolate. ATP + Folinic acid + H+ <=> ADP + Orthophosphate + 5,10-Methenyltetrahydrofolate (R02301, EC 6.3.3.2). Catalysed by 5-formyltetrahydrofolate cyclo-ligase: D9V35_03485.
  Tetrahydrofolate <=> 10-Formyltetrahydrofolate. L-Methionyl-tRNA + 10-Formyltetrahydrofolate <=> Tetrahydrofolate + N-Formylmethionyl-tRNA (R03940, EC 2.1.2.9). Catalysed by methionyl-tRNA formyltransferase: D9V35_05480.
  Tetrahydrofolate <=> 5,10-Methenyltetrahydrofolate. 5'-Phosphoribosylglycinamide + 5,10-Methenyltetrahydrofolate + H2O <=> 5'-Phosphoribosyl-N-formylglycinamide + Tetrahydrofolate (R04326, EC 2.1.2.2). Catalysed by phosphoribosylglycinamide formyltransferase 1: D9V35_05685.
  L-Methionine <=> Methanethiol. O-Acetyl-L-homoserine + Methanethiol <=> L-Methionine + Acetate (R00651, EC 2.5.1.49). Catalysed by O-acetylhomoserine (thiol)-lyase: D9V35_02180.
  Adenosine <=> Adenine. Adenosine + Orthophosphate <=> Adenine + alpha-D-Ribose 1-phosphate (R01561, EC 2.4.2.1). Catalysed by purine-nucleoside/S-methyl-5'-thioadenosine phosphorylase / adenosine deaminase: pgeF.
  AMP <=> Adenine. AMP + Diphosphate <=> Adenine + 5-Phospho-alpha-D-ribose 1-diphosphate (R00190, EC 2.4.2.7). Catalysed by adenine phosphoribosyltransferase: D9V35_00150.
  ATP <=> 3',5'-Cyclic AMP. ATP <=> 3',5'-Cyclic AMP + Diphosphate (R00089, EC 4.6.1.1). Catalysed by adenylate cyclase: D9V35_03630.
  dATP <=> dADP. dATP + Pyruvate <=> dADP + Phosphoenolpyruvate (R01138, EC 2.7.1.40). Catalysed by pyruvate kinase: pyk.
  dADP <=> dAMP. ATP + dAMP <=> ADP + dADP (R01547, EC 2.7.4.3). Catalysed by adenylate kinase: D9V35_06910.
  dAMP <=> Deoxyadenosine. dAMP + H2O <=> Deoxyadenosine + Orthophosphate (R02088, EC 3.1.3.5). Catalysed by 5'/3'-nucleotidase: surE.
  ATP <=> dATP. ATP + Formate <=> dATP + CO2 + H2O (R11634, EC 1.1.98.6). Catalysed by ribonucleoside-triphosphate reductase (formate): D9V35_02100.
  Cob(I)yrinate a,c diamide <=> Adenosyl cobyrinate a,c diamide. Cob(I)yrinate a,c diamide + ATP <=> Adenosyl cobyrinate a,c diamide + Triphosphate (R05220, EC 2.5.1.17). Catalysed by cob(I)alamin adenosyltransferase: cobO.
  1-(5'-Phosphoribosyl)-5-amino-4-imidazolecarboxamide <=> 5-Amino-4-imidazolecarboxyamide. 1-(5'-Phosphoribosyl)-5-amino-4-imidazolecarboxamide + Diphosphate <=> 5-Amino-4-imidazolecarboxyamide + 5-Phospho-alpha-D-ribose 1-diphosphate (R04378, EC 2.4.2.7). Catalysed by adenine phosphoribosyltransferase: D9V35_00150.
  Dimethylallyl diphosphate <=> tRNA containing 6-isopentenyladenosine. Dimethylallyl diphosphate + tRNA adenine <=> Diphosphate + tRNA containing 6-isopentenyladenosine (R01122, EC 2.5.1.75). Catalysed by tRNA dimethylallyltransferase: miaA (D9V35_03690).
  D-Fructose <=> D-Fructose 6-phosphate. ATP + D-Fructose <=> ADP + D-Fructose 6-phosphate (R00760, EC 2.7.1.4). Catalysed by fructokinase: D9V35_03210.
  D-Fructose 1-phosphate <=> Glycerone phosphate. D-Fructose 1-phosphate <=> Glycerone phosphate + D-Glyceraldehyde (R02568, EC 4.1.2.13). Catalysed by fructose-bisphosphate aldolase, class I: D9V35_03460.
  alpha-D-Glucose <=> beta-D-Glucose (R01602, EC 5.1.3.3). Catalysed by aldose 1-epimerase: D9V35_05980.
  beta-D-Glucose <=> beta-D-Glucose 6-phosphate. ATP + beta-D-Glucose <=> ADP + beta-D-Glucose 6-phosphate (R01600, EC 2.7.1.2). Catalysed by glucokinase: glk.
  CTP <=> CMP. CTP + H2O <=> CMP + Diphosphate (R00515, EC 3.6.1.-). Catalysed by nucleoside triphosphate pyrophosphatase: maf (D9V35_01205).
  CMP <=> Cytidine. CMP + H2O <=> Cytidine + Orthophosphate (R00511, EC 3.1.3.5). Catalysed by 5'/3'-nucleotidase: surE.
  CDP <=> CMP. ATP + CMP <=> ADP + CDP (R00512, EC 2.7.4.25). Catalysed by CMP/dCMP kinase: D9V35_03050.
  dCTP <=> dUTP. dCTP + H2O <=> dUTP + Ammonia (R02325, EC 3.5.4.13). Catalysed by dCTP deaminase: D9V35_01230.
  dUDP <=> dUMP. ATP + dUMP <=> ADP + dUDP (R02098, EC 2.7.4.9). Catalysed by dTMP kinase: tmk.
  dUTP <=> UTP. UTP + Formate <=> dUTP + CO2 + H2O (R11635, EC 1.1.98.6). Catalysed by ribonucleoside-triphosphate reductase (formate): D9V35_02100.
  CTP <=> dCTP. CTP + Formate <=> dCTP + CO2 + H2O (R11636, EC 1.1.98.6). Catalysed by ribonucleoside-triphosphate reductase (formate): D9V35_02100.
  L-Lysine <=> (3S)-3,6-Diaminohexanoate (R00461, EC 5.4.3.2). Catalysed by lysine 2,3-aminomutase: D9V35_03430.
  L-Serine <=> 5,10-Methylenetetrahydromethanopterin. L-Serine + 5,6,7,8-Tetrahydromethanopterin <=> 5,10-Methylenetetrahydromethanopterin + Glycine + H2O (R09099, EC 2.1.2.1). Catalysed by glycine hydroxymethyltransferase: D9V35_04390.
  Uroporphyrinogen I <=> Coproporphyrinogen I. Uroporphyrinogen I <=> Coproporphyrinogen I + 4 CO2 (R04972, EC 4.1.1.37). Catalysed by uroporphyrinogen decarboxylase: D9V35_09070.
  Heme <=> Heme O. Heme + H2O + trans,trans-Farnesyl diphosphate <=> Heme O + Diphosphate (R07411, EC 2.5.1.141). Catalysed by heme o synthase: D9V35_05950.
  Heme O <=> Heme A. Heme O + H2O + 2 Acceptor <=> Heme A + 2 Reduced acceptor (R07412, EC 1.17.99.9). Catalysed by heme a synthase: D9V35_00190.
  Hydroxyproline <=> L-1-Pyrroline-3-hydroxy-5-carboxylate. Hydroxyproline + NAD+ <=> L-1-Pyrroline-3-hydroxy-5-carboxylate + NADH + H+ (R03291, EC 1.5.1.2). Catalysed by pyrroline-5-carboxylate reductase: D9V35_00985.
  Hydroxyproline <=> L-1-Pyrroline-3-hydroxy-5-carboxylate. Hydroxyproline + NADP+ <=> L-1-Pyrroline-3-hydroxy-5-carboxylate + NADPH + H+ (R03293, EC 1.5.1.2). Catalysed by pyrroline-5-carboxylate reductase: D9V35_00985.
  UMP <=> UTP. UTP + H2O <=> UMP + Diphosphate (R00662, EC 3.6.1.-). Catalysed by nucleoside triphosphate pyrophosphatase: maf.
  UMP <=> Uridine. UMP + H2O <=> Uridine + Orthophosphate (R00963, EC 3.1.3.5). Catalysed by 5'/3'-nucleotidase: surE.
  Riboflavin <=> FMN. FMN + H2O <=> Riboflavin + Orthophosphate (R00548, EC 3.1.3.2). Catalysed by acid phosphatase (class A): D9V35_02235.
  Thiamin diphosphate <=> Thiamin triphosphate. Thiamin diphosphate + ADP <=> Thiamin triphosphate + AMP (R11319, EC 2.7.4.3). Catalysed by adenylate kinase: D9V35_06910.
  Inositol 1-phosphate <=> myo-Inositol. Inositol 1-phosphate + H2O <=> myo-Inositol + Orthophosphate (R01185, EC 3.1.3.25). Catalysed by myo-inositol-1(or 4)-monophosphatase: D9V35_03420, D9V35_08070.
  myo-Inositol <=> 2,4,6/3,5-Pentahydroxycyclohexanone. myo-Inositol + NAD+ <=> 2,4,6/3,5-Pentahydroxycyclohexanone + NADH + H+ (R01183, EC 1.1.1.18). Catalysed by myo-inositol 2-dehydrogenase / D-chiro-inositol 1-dehydrogenase: D9V35_00255.
  2-Polyprenyl-6-methoxy-1,4-benzoquinone <=> 2-Polyprenyl-3-methyl-6-methoxy-1,4-benzoquinone. 2-Polyprenyl-6-methoxy-1,4-benzoquinone + S-Adenosyl-L-methionine <=> 2-Polyprenyl-3-methyl-6-methoxy-1,4-benzoquinone + S-Adenosyl-L-homocysteine (R08774). Catalysed by demethylmenaquinone methyltransferase / 2-methoxy-6-polyprenyl-1,4-benzoquinol methylase: D9V35_04575.
  Links Ubiquinol and Ubiquinone. 2 Ubiquinol + Oxygen + 4 H+ <=> 2 Ubiquinone + 2 H2O + 4 H+ (R11325, EC 7.1.1.7). Catalysed by cytochrome bd ubiquinol oxidase subunit I: D9V35_00450; cytochrome bd ubiquinol oxidase subunit II: cydB (D9V35_00455).
  Links Ubiquinol and Ubiquinone. 2 Ubiquinol + Oxygen + 8 H+ <=> 2 Ubiquinone + 2 H2O + 8 H+ (R11335, EC 7.1.1.3). Catalysed by cytochrome o ubiquinol oxidase subunit II: cyoA (D9V35_05770); cytochrome o ubiquinol oxidase subunit I: cyoB (D9V35_05765).
  meso-2,6-Diaminoheptanedioate <=> UDP-N-acetylmuramoyl-L-alanyl-gamma-D-glutamyl-meso-2,6-diaminopimelate. ATP + UDP-N-acetylmuramoyl-L-alanyl-D-glutamate + meso-2,6-Diaminoheptanedioate <=> ADP + Orthophosphate + UDP-N-acetylmuramoyl-L-alanyl-gamma-D-glutamyl-meso-2,6-diaminopimelate (R02788, EC 6.3.2.13). Catalysed by UDP-N-acetylmuramoyl-L-alanyl-D-glutamate--2,6-diaminopimelate ligase: D9V35_07345.
  UDP-N-acetylmuramoyl-L-alanyl-gamma-D-glutamyl-meso-2,6-diaminopimelate <=> UDP-N-acetylmuramoyl-L-alanyl-D-glutamyl-6-carboxy-L-lysyl-D-alanyl-D-alanine. ATP + UDP-N-acetylmuramoyl-L-alanyl-gamma-D-glutamyl-meso-2,6-diaminopimelate + D-Alanyl-D-alanine <=> ADP + Orthophosphate + UDP-N-acetylmuramoyl-L-alanyl-D-glutamyl-6-carboxy-L-lysyl-D-alanyl-D-alanine (R04617, EC 6.3.2.10). Catalysed by UDP-N-acetylmuramoyl-tripeptide--D-alanyl-D-alanine ligase: D9V35_07350.
  UDP-N-acetylmuramoyl-L-alanyl-D-glutamyl-6-carboxy-L-lysyl-D-alanyl-D-alanine <=> Undecaprenyl-diphospho-N-acetylmuramoyl-L-alanyl-D-glutamyl-meso-2,6-diaminopimeloyl-D-alanyl-D-alanine. UDP-N-acetylmuramoyl-L-alanyl-D-glutamyl-6-carboxy-L-lysyl-D-alanyl-D-alanine + di-trans,poly-cis-Undecaprenyl phosphate <=> UMP + Undecaprenyl-diphospho-N-acetylmuramoyl-L-alanyl-D-glutamyl-meso-2,6-diaminopimeloyl-D-alanyl-D-alanine (R05630, EC 2.7.8.13). Catalysed by phospho-N-acetylmuramoyl-pentapeptide-transferase: D9V35_07355.
  Undecaprenyl-diphospho-N-acetylmuramoyl-L-alanyl-D-glutamyl-meso-2,6-diaminopimeloyl-D-alanyl-D-alanine <=> Undecaprenyl-diphospho-N-acetylmuramoyl-(N-acetylglucosamine)-L-alanyl-D-glutamyl-meso-2,6-diaminopimeloyl-D-alanyl-D-alanine. Undecaprenyl-diphospho-N-acetylmuramoyl-L-alanyl-D-glutamyl-meso-2,6-diaminopimeloyl-D-alanyl-D-alanine + UDP-N-acetyl-alpha-D-glucosamine <=> Undecaprenyl-diphospho-N-acetylmuramoyl-(N-acetylglucosamine)-L-alanyl-D-glutamyl-meso-2,6-diaminopimeloyl-D-alanyl-D-alanine + UDP (R05032, EC 2.4.1.227). Catalysed by UDP-N-acetylglucosamine--N-acetylmuramyl-(pentapeptide) pyrophosphoryl-undecaprenol N-acetylglucosamine transferase: murG (D9V35_07370).
  Sucrose <=> D-Glucose + D-Fructose. Sucrose + H2O <=> D-Fructose + D-Glucose (R00801, EC 3.2.1.26). Catalysed by beta-fructofuranosidase: D9V35_02170.
  O-Succinyl-L-homoserine <=> L-Homocysteine. O-Succinyl-L-homoserine + Hydrogen sulfide <=> L-Homocysteine + Succinate (R01288, EC 2.5.1.-). Catalysed by O-succinylhomoserine sulfhydrylase: D9V35_00090.
  3-Hydroxyanthranilate <=> Cinnavalininate. 2 3-Hydroxyanthranilate + 4 Oxygen <=> Cinnavalininate + 2 Superoxide + 2 Hydrogen peroxide + 2 H+ (R02670, EC 1.11.1.6). Catalysed by catalase: D9V35_07430.
  Nicotinate D-ribonucleotide <=> Nicotinate. Nicotinate D-ribonucleotide + Diphosphate + ADP + Orthophosphate <=> Nicotinate + 5-Phospho-alpha-D-ribose 1-diphosphate + ATP + H2O + H+ (R01724, EC 6.3.4.21). Catalysed by nicotinate phosphoribosyltransferase: D9V35_06085.
  Nicotinate D-ribonucleotide <=> Nicotinate D-ribonucleoside. Nicotinate D-ribonucleotide + H2O <=> Nicotinate D-ribonucleoside + Orthophosphate (R03346, EC 3.1.3.5). Catalysed by 5'/3'-nucleotidase: surE.
  NAD+ <=> NADP+. ATP + NAD+ <=> ADP + NADP+ (R00104, EC 2.7.1.23). Catalysed by NAD+ kinase: D9V35_08345.
  NAD+ <=> Nicotinamide. NAD+ + Histone N6-acetyl-L-lysine + H2O <=> Nicotinamide + Histone-L-lysine + O-Acetyl-ADP-ribose + H+ (R10633, EC 2.3.1.286). Catalysed by NAD-dependent protein deacetylase/lipoamidase: D9V35_00160.
  NAD+ <=> Nicotinamide. NAD+ + Protein N6-acetyl-L-lysine + H2O <=> Nicotinamide + Protein lysine + O-Acetyl-ADP-ribose + H+ (R10634, EC 2.3.1.286). Catalysed by NAD-dependent protein deacetylase/lipoamidase: D9V35_00160.
  dGDP <=> dGTP. dGTP + Pyruvate <=> dGDP + Phosphoenolpyruvate (R01858, EC 2.7.1.40). Catalysed by pyruvate kinase: pyk.
  dGDP <=> dGMP. ATP + dGMP <=> ADP + dGDP (R02090, EC 2.7.4.8). Catalysed by guanylate kinase: D9V35_08885.
  dCDP <=> dCMP. ATP + dCMP <=> ADP + dCDP (R01665, EC 2.7.4.25). Catalysed by CMP/dCMP kinase: D9V35_03050.
  L-Alanine <=> D-Alanine (R00401, EC 5.1.1.1). Catalysed by alanine racemase: alr (D9V35_07875).
  Indole <=> L-Tryptophan. L-Serine + Indole <=> L-Tryptophan + H2O (R00674, EC 4.2.1.20). Catalysed by tryptophan synthase alpha chain: D9V35_08765; tryptophan synthase beta chain: trpB.
  D-Gluconic acid <=> 6-Phospho-D-gluconate. ATP + D-Gluconic acid <=> ADP + 6-Phospho-D-gluconate (R01737, EC 2.7.1.12). Catalysed by gluconokinase: D9V35_00350.
